blankName (saracardoso/Metabolic_Models): Fatty acid oxidation (part 3 of 3)
Organism: Homo sapiens
455 reactions and 65 genes.

reaction | equation | compartment | EC | gene rule | PMID
RE3119R | H+ + NADPH + 2-trans-7,10,13,16,19-all-cis-docosahexaenoyl-CoA => (7Z,10Z,13Z,16Z,19Z)-docosapentaenoyl-CoA + NADP+ | endoplasmic reticulum | 1.14.11.18 | ELOVL1 | 10970790 Closed in the default model.
RE3147C | (4Z,7Z,10Z,13Z,16Z,19Z)-docosahexaenoyl-CoA + 3 H+ + NADPH => (7Z,10Z,13Z,16Z)-docosatetraenoyl-CoA + NADP+ | cytosol | - | - | 10970790 Closed in the default model.
RE3148C | (7Z,10Z,13Z,16Z)-docosatetraenoyl-CoA + malonyl-CoA => 3-oxo-tetracosa-9,12,15,18,21-all-cis-pentaenoyl-CoA + CO2 + CoA + H+ | cytosol | - | ELOVL5 or ELOVL4 or ELOVL6 or ELOVL2 | 10970790 Closed in the default model.
RE3147R | (4Z,7Z,10Z,13Z,16Z,19Z)-docosahexaenoyl-CoA + 3 H+ + NADPH => (7Z,10Z,13Z,16Z)-docosatetraenoyl-CoA + NADP+ | endoplasmic reticulum | - | ELOVL1 | 10970790 Closed in the default model.
RE3161R | H+ + linoleoyl-CoA + malonyl-CoA => CO2 + CoA + 3-oxoeicosa-cis,cis-11,14-dienoyl-CoA | endoplasmic reticulum | - | ELOVL5 or ELOVL1 or ELOVL6 or ELOVL2 | 10970790 Closed in the default model.
RE3162R | H+ + NADPH + 3-oxoeicosa-cis,cis-11,14-dienoyl-CoA => NADP+ + (3S)-hydroxy-eicosa-cis,cis-11,14-dienoyl-CoA | endoplasmic reticulum | - | ELOVL1 | 10970790 Closed in the default model.
RE3163R | (3S)-hydroxy-eicosa-cis,cis-11,14-dienoyl-CoA => H2O + trans,cis,cis-2,11,14-eicosatrienoyl-CoA | endoplasmic reticulum | - | ELOVL1 | 10970790 Closed in the default model.
RE3164R | H+ + NADPH + trans,cis,cis-2,11,14-eicosatrienoyl-CoA => (11Z,14Z)-eicosadienoyl-CoA + NADP+ | endoplasmic reticulum | - | ELOVL1 | 10970790 Closed in the default model.
RE3165R | dihomo-gamma-linolenoyl-CoA + H+ + malonyl-CoA => CO2 + CoA + 3-oxo-docosa-cis,cis,cis-10,13,16-trienoyl-CoA | endoplasmic reticulum | - | ELOVL5 or ELOVL1 or ELOVL6 or ELOVL2 | 10970790 Closed in the default model.
RE3166R | H+ + NADPH + 3-oxo-docosa-cis,cis,cis-10,13,16-trienoyl-CoA => NADP+ + 3(S)-hydroxy-10,13,16-all-cis-docosatrienoyl-CoA | endoplasmic reticulum | 6.2.1.3 | ELOVL1 | 10970790 Closed in the default model.
RE3167R | 3(S)-hydroxy-10,13,16-all-cis-docosatrienoyl-CoA => H2O + trans,cis,cis,cis-2,10,13,16-docosatetraenoyl-CoA | endoplasmic reticulum | 1.3.1.70 | ELOVL1 | 10970790 Closed in the default model.
RE3168R | H+ + NADPH + trans,cis,cis,cis-2,10,13,16-docosatetraenoyl-CoA => 10,13,16-docosatrienoyl-CoA + NADP+ | endoplasmic reticulum | 2.3.1.16 | ELOVL1 | 10970790 Closed in the default model.
Transport of 2-Methylcrotonoyl Coenzyme A into Cytosol | tiglyl-CoA [mitochondria] <=> tiglyl-CoA [cytosol] | several | - | DBI | 20511713, 11859412, 16908521, 8001684
Transport of (R)-3-Hydroxybutanoyl Coenzyme A into Cytosol | (R)-3-hydroxybutanoyl-CoA [mitochondria] <=> (R)-3-hydroxybutanoyl-CoA [cytosol] | several | - | DBI | 20511713, 11859412, 16908521, 8001684
Transport of Decenoyl Carnitine into Extra Cellular Space | Decenoyl Carnitine [cytosol] => Decenoyl Carnitine [extracellular] | several | - | - | 19720082 Closed in the default model.
Transport of Butyryl Carnitine into the Extra Cellular Space | O-butanoylcarnitine [cytosol] => O-butanoylcarnitine [extracellular] | several | 1.1.1.62 | - | 19720082 Closed in the default model.
Transport of Octenoyl Carnitine into the Extra Cellular Space | Octenoyl Carnitine [cytosol] => Octenoyl Carnitine [extracellular] | several | - | - | 12828998 Closed in the default model.
Transport of Octanoyl Carnitine into the Extra Cellular Space | L-octanoylcarnitine [cytosol] => L-octanoylcarnitine [extracellular] | several | - | - | 19720082 Closed in the default model.
Transport of Decanoate (N-C10:0) into the E.R. by Diffusion | decanoic acid [cytosol] <=> decanoic acid [endoplasmic reticulum] | several | - | - | 20086080, 16829065, 19801636, 10446294
Fatty Acid Omega Oxidation (Mc10->W-Ohmc10), Endoplasmatic Reticulum | H+ + NADPH + O2 + decanoic acid => H2O + NADP+ + W-Hydroxydecanoicacid | endoplasmic reticulum | - | CYP4F2 and CYP4F3 | -
Transport of W-Hydroxydecanoic Acid by Diffusion | W-Hydroxydecanoicacid [endoplasmic reticulum] <=> W-Hydroxydecanoicacid [cytosol] | several | - | - | 10331655, 11478366
Fatty Acid Omega Oxidation (W-Ohmc10->Dc10) | H2O + 2 NAD+ + W-Hydroxydecanoicacid => 3 H+ + 2 NADH + Sebacicacid | cytosol | - | ALDH3A2 and ADH5 | -
Activation of Sebacic Acidd | ATP + CoA + Sebacicacid => AMP + PPi + Sebacoyl Coenzyme A | cytosol | - | - | 16103133 Closed in the default model.
Transport of Dodecenoyl Carnitine into Extra Cellular Space | Dodecenoyl Carnitine [cytosol] => Dodecenoyl Carnitine [extracellular] | several | - | - | 20026021 Closed in the default model.
Transport of Decadienoyl Carnitine into the Extra Cellular Space | Decadienoyl Carnitine [cytosol] => Decadienoyl Carnitine [extracellular] | several | - | - | 21215187 Closed in the default model.
Absorption Or Uptake of 13-Docosenoic Acid into Cells | ATP [cytosol] + cis-erucic acid [extracellular] + CoA [cytosol] => AMP [cytosol] + PPi [cytosol] + 13-Docosenoyl Coenzyme A [cytosol] | several | - | SLC27A5 or SLC27A6 or SLC27A1 or SLC27A2 or SLC27A3 or SLC27A4 | 16868315, 17901542, 16357361, 17495600
Transport of Docosanoic Acid by Diffusion | behenic acid [cytosol] <=> behenic acid [endoplasmic reticulum] | several | - | - | 10331655, 11478365
Fatty Acid Omega Oxidation by Hydroxylases (C22->C22Dc), Endoplasmatic Reticulum | behenic acid + 2 H+ + 3 NADPH + 3 O2 => 4 H2O + 3 NADP+ + Docosanedioicacid | endoplasmic reticulum | - | CYP4F2 and CYP4F3 | 15716582, 19783438
Transport of Docosanedioic Acid by Diffusion | Docosanedioicacid [endoplasmic reticulum] <=> Docosanedioicacid [cytosol] | several | - | - | 10331655, 11478366
Excretion of Docosanedioic Acid | Docosanedioicacid [cytosol] <=> Docosanedioicacid [extracellular] | several | - | - | 15716582
Fatty Acid Omega Oxidation (C22->W-Ohc22), Endoplasmatic Reticulum | behenic acid + NADPH + O2 => H2O + NADP+ + W-Hydroxydocosanoicacid | endoplasmic reticulum | - | CYP4F2 and CYP4F3 | 15716582, 19783438
Transport of W-Hydroxydocosanoic Acid by Diffusion | W-Hydroxydocosanoicacid [endoplasmic reticulum] <=> W-Hydroxydocosanoicacid [cytosol] | several | - | - | 10331655, 11478366
Fatty Acid Omega Oxidation (W-Ohc22->C22Dc) | H2O + 2 NAD+ + W-Hydroxydocosanoicacid => 2 H+ + 2 NADH + Docosanedioicacid | cytosol | - | ALDH3A2 and ADH5 | 15716582
Fatty Acid Beta Oxidation (C10:1->C8:0), Peroxisomal | (2E)-decenoyl-CoA + CoA + H2O + NAD+ => acetyl-CoA + H+ + NADH + octanoyl-CoA | peroxisome | - | ACAA1 and EHHADH and HSD17B4 | 20558530
Fatty Acid Beta Xoidation (C12:1->C10), Peroxisomal | (2E)-dodecenoyl-CoA + CoA + H2O + NAD+ => acetyl-CoA + decanoyl-CoA + H+ + NADH | peroxisome | - | ACAA1 and EHHADH and HSD17B4 | 10709653, 11296696, 11330072, 16766224
Fatty Acid Alpha Oxidation (2-Hydroxyphytanoyl Coenzyme A) (NADP), Peroxisomal | 2-hydroxyphytanoyl-CoA + H2O + NADP+ => formyl-CoA + 2 H+ + NADPH + pristanic acid | peroxisome | - | ALDH3A2 and HACL1 | 11356164, 8144536
Fatty Acid Alpha Oxidation (2-Hydroxyphytanoyl Coenzyme A) (NAD), Peroxisomal | 2-hydroxyphytanoyl-CoA + H2O + NAD+ => formyl-CoA + 2 H+ + NADH + pristanic acid | peroxisome | - | ALDH3A2 and HACL1 | 11591435
Fatty Acid Omega Oxidation (C16->W-Ohc16), Endoplasmatic Reticulum | H+ + NADPH + O2 + palmitate => H2O + NADP+ + 16-hydroxyhexadecanoic acid | endoplasmic reticulum | - | CYP4F2 and CYP4F3 | 4703570, 9827430, 15060085
Transport of W-Hydroxypalmitic Acid by Diffusion | 16-hydroxyhexadecanoic acid [endoplasmic reticulum] <=> 16-hydroxyhexadecanoic acid [cytosol] | several | - | - | 10331655, 11478366
Fatty Acid Omega Oxidation (W-Ohc16->C16Dc) | 16-hydroxyhexadecanoic acid + H2O + 2 NAD+ => 3 H+ + 2 NADH + Hexadecanediocacid | cytosol | - | ALDH3A2 and ADH5 | 15060085, 4062873
Transport of Hexadecanedioc Acid by Diffusion | Hexadecanediocacid [cytosol] <=> Hexadecanediocacid [endoplasmic reticulum] | several | - | - | 10331655, 11478366
Fatty Acid Activation (C16Dc), Endoplasmatic Reticulum | ATP + CoA + Hexadecanediocacid => AMP + PPi + Hexadecanedioyl Coenzyme A | endoplasmic reticulum | - | ACSL5 | 15060085, 4062873
Transport of Hexadecanedioyl Coa | Hexadecanedioyl Coenzyme A [endoplasmic reticulum] <=> Hexadecanedioyl Coenzyme A [cytosol] | several | - | DBI | 20511713, 11859412, 16908521, 8001684
Transport of Hexadecanedioyl Coa | Hexadecanedioyl Coenzyme A [endoplasmic reticulum] => Hexadecanedioyl Coenzyme A [peroxisome] | several | - | DBI | 20511713, 11859412, 16908521, 8001684
Fatty Acid Beta Oxidation (C16Dc->C14Dc), Peroxisomal | CoA + H2O + NAD+ + O2 + Hexadecanedioyl Coenzyme A => acetyl-CoA + H+ + H2O2 + NADH + Tetradecanedioyl Coenzyme A | peroxisome | - | ACAA1 and EHHADH and HSD17B4 and ACOX1 | 15060085, 9827430
Fatty Acid Beta Oxidation (C14Dc->C12Dc), Peroxisomal | CoA + H2O + NAD+ + O2 + Tetradecanedioyl Coenzyme A => acetyl-CoA + H+ + H2O2 + NADH + Dodecanedioyl Coenzyme A | peroxisome | - | ACAA1 and EHHADH and HSD17B4 and ACOX1 | 15060085, 9827430, 12651823
Thioesterification of Dodecanedioyl Coenzyme A for Release into Cytosol | H2O + Dodecanedioyl Coenzyme A => CoA + H+ + Dodecanedioic Acid | peroxisome | - | ACOT8 | 15007068, 18538142, 16141203
Transport of Dodecanedioic Acid by Diffusion | Dodecanedioic Acid [peroxisome] <=> Dodecanedioic Acid [cytosol] | several | - | - | 20086080, 16829065, 19801636, 10446294
Activation of Dodecanedioic Acid | ATP + CoA + Dodecanedioic Acid => AMP + PPi + Dodecanedioyl Coenzyme A | cytosol | - | - | 16103133 Closed in the default model.
Fatty Acid Beta Oxidation (C12Dc->C10Dc), Peroxisomal | CoA + H2O + NAD+ + O2 + Dodecanedioyl Coenzyme A => acetyl-CoA + H+ + H2O2 + NADH + Sebacoyl Coenzyme A | peroxisome | - | ACAA1 and EHHADH and HSD17B4 and ACOX1 | 15060085, 9827430, 20543534
Fatty Acid Beta Oxidation (C10Dc->C8Dc) | CoA + H2O + NAD+ + O2 + Sebacoyl Coenzyme A => acetyl-CoA + H+ + H2O2 + NADH + Suberyl Coenzyme A | peroxisome | - | ACAA1 and EHHADH and HSD17B4 and ACOX1 | 15060085, 9827430
Fatty Acid Beta Oxidation (C8Dc->C6Dc), Peroxisomal | CoA + H2O + NAD+ + O2 + Suberyl Coenzyme A => acetyl-CoA + H+ + H2O2 + NADH + Adipoyl Coenzyme A | peroxisome | - | ACAA1 and EHHADH and HSD17B4 and ACOX1 | 15060085, 9827430
Production of Adipoyl Carnitine | L-carnitine + Adipoyl Coenzyme A => CoA + Adipoyl Carnitine | peroxisome | - | CROT | 15060085, 18264800, 20560540 Closed in the default model.
Transport of Adipoyl Carnitine into Cytosol | Adipoyl Carnitine [peroxisome] => Adipoyl Carnitine [cytosol] | several | - | SLC25A20 | 18264800 Closed in the default model.
Thioesterification of Adipoyl Coenzyme A for Release into Cytosol | H2O + Adipoyl Coenzyme A => CoA + H+ + Adipic Acid | peroxisome | - | ACOT8 | 15007068, 18538142, 16141203
Transport into Cytosol (Diffusion) | Adipic Acid [peroxisome] <=> Adipic Acid [cytosol] | several | - | - | 20086080, 16829065, 19801636, 10446294
Activation of Adipic Acid for Formation of Adipoyl Carnitine | ATP + CoA + Adipic Acid => AMP + PPi + Adipoyl Coenzyme A | cytosol | - | - | 16103133 Closed in the default model.
Fatty Acid Beta Oxidation (C6Dc->C4Dc), Peroxisomal | CoA + H2O + NAD+ + O2 + Adipoyl Coenzyme A => acetyl-CoA + H+ + H2O2 + NADH + succinyl-CoA | peroxisome | - | ACAA1 and EHHADH and HSD17B4 and ACOX1 | 15060085, 9827430
Production of Succinyl Carnitine | L-carnitine + succinyl-CoA <=> CoA + Succinyl Carnitine | peroxisome | - | CROT | 15060085, 18264800, 20560540
Thioesterification of Succinyl Coenzyme A for Release into Cytosol | H2O + succinyl-CoA => CoA + H+ + succinate | peroxisome | - | ACOT8 or ACOT4 | 15007068, 18538142, 16141203 Closed in the default model.
Formation of 3-Hydroxy-Adipoyl Coa | H2O + O2 + Adipoyl Coenzyme A => H2O2 + 3-Hydroxy-Adipoyl Coenzyme A | peroxisome | 1.3.3.6, 4.2.1.17 | (EHHADH and ACOX1) or (ECH1 and ACOX1) | 2739576 Closed in the default model.
Formation of 3-Hydroxy-Adipate | H2O + 3-Hydroxy-Adipoyl Coenzyme A => CoA + H+ + 3-Hydroxy-Adipate | peroxisome | - | - | 2739576 Closed in the default model.
Thioesterification of Suberyl Coenzyme A for Release into Cytosol | H2O + Suberyl Coenzyme A => CoA + H+ + Suberic Acid | peroxisome | - | ACOT8 | 15007068, 18538142, 16141203
Transport of Suberic Acid into Cytosol (Diffusion) | Suberic Acid [peroxisome] <=> Suberic Acid [cytosol] | several | - | - | 20086080, 16829065, 19801636, 10446294
Activation of Suberic Acid for Formation of Suberyl Carnitine | ATP + CoA + Suberic Acid => AMP + PPi + Suberyl Coenzyme A | cytosol | - | - | 16103133 Closed in the default model.
Production of Suberyl Carnitine | L-carnitine + Suberyl Coenzyme A => CoA + Suberyl Carnitine | peroxisome | - | CROT | 15060085, 18264800, 20560540 Closed in the default model.
Transport of Suberyl Carnitine into Cytosol | Suberyl Carnitine [peroxisome] => Suberyl Carnitine [cytosol] | several | - | SLC25A20 | 18264800 Closed in the default model.
Formation of 3-Hydoxy-Suberyl Coa | H2O + O2 + Suberyl Coenzyme A => H2O2 + 3-Hydoxy-Suberyl Coenzyme A | peroxisome | 1.3.3.6, 4.2.1.17 | (EHHADH and ACOX1) or (ECH1 and ACOX1) | - Closed in the default model.
Formation of 3-Hydoxy-Suberic Acid | H2O + 3-Hydoxy-Suberyl Coenzyme A => CoA + H+ + 3-Hydoxy-Suberic Acid | peroxisome | - | - | - Closed in the default model.
Production of Sebacoyl Carnitine | L-carnitine + Sebacoyl Coenzyme A => CoA + Sebacoyl Carnitine | peroxisome | - | CROT | 15060085, 18264800, 20560540 Closed in the default model.
Transport of Sebacoyl Carnitine into Cytosol | Sebacoyl Carnitine [peroxisome] => Sebacoyl Carnitine [cytosol] | several | - | SLC25A20 | 18264800 Closed in the default model.
Thioesterification of Sebacoylcoa for Release into Cytosol | H2O + Sebacoyl Coenzyme A => CoA + H+ + Sebacicacid | peroxisome | - | ACOT8 | 15007068, 18538142, 16141203 Closed in the default model.
Transport of Sebacic Acid into Cytosol (Diffusion) | Sebacicacid [peroxisome] => Sebacicacid [cytosol] | several | - | - | 20086080, 16829065, 19801636, 10446294 Closed in the default model.
Formation of 3-Hydroxy-Sebacoyl Coa | H2O + O2 + Sebacoyl Coenzyme A => H2O2 + 3-Hydroxy-Sebacoyl Coenzyme A | peroxisome | 1.3.3.6, 4.2.1.17 | (EHHADH and ACOX1) or (ECH1 and ACOX1) | 8295400, 14708889, 1444166 Closed in the default model.
Formation of 3-Hydroxy-Sebacic Acid | H2O + 3-Hydroxy-Sebacoyl Coenzyme A => CoA + H+ + 3-Hydroxy-Sebacic Acid | peroxisome | - | - | 8295400, 14708889, 1444166 Closed in the default model.
Production of Dodecanedioyl Carnitine | L-carnitine + Dodecanedioyl Coenzyme A <=> CoA + Dodecanedioyl Carnitine | peroxisome | - | CROT | 15060085, 18264800, 20560540
Fatty Acid Beta Oxidation (C17->C15), Mitochondrial | CoA + FAD + H2O + heptadecanoyl-CoA + NAD+ => acetyl-CoA + FADH2 + H+ + NADH + pentadecanoyl-CoA | mitochondria | - | ACADVL and HADHA and HADHB | 18391478
Beta Oxidation of Long Chain Fatty Acid (Odd Chain) | 6 CoA + 6 FAD + 6 H2O + 6 NAD+ + pentadecanoyl-CoA => 6 acetyl-CoA + 6 FADH2 + 6 H+ + 6 NADH + propanoyl-CoA | mitochondria | 1.3.99.3 | ACADM or ACADS | 2565344
Fatty Acid Beta Oxidation (C15->C13), Mitochondrial | CoA + FAD + H2O + NAD+ + pentadecanoyl-CoA => acetyl-CoA + FADH2 + H+ + NADH + Tridecanoyl Coenzyme A | mitochondria | - | ACADVL and HADHA and HADHB | 18391478
Fatty Acid Beta Oxidation (C13->C11), Mitochondrial | CoA + FAD + H2O + NAD+ + Tridecanoyl Coenzyme A => acetyl-CoA + FADH2 + H+ + NADH + Undecanoyl Coenzyme A | mitochondria | - | ACADVL and HADHA and HADHB | 18391478
Fatty Acid Beta Oxidation (C11->C9), Mitochondrial | CoA + FAD + H2O + NAD+ + Undecanoyl Coenzyme A => acetyl-CoA + FADH2 + H+ + NADH + Nonanoyl Coenzyme A | mitochondria | - | ACADM and ECHS1 and HADH and ACAA2 | 18391478
Fatty Acid Beta Oxidation (C9->C7), Mitochondrial | CoA + FAD + H2O + NAD+ + Nonanoyl Coenzyme A => acetyl-CoA + FADH2 + H+ + NADH + Heptanoyl Coenzyme A | mitochondria | - | ACADM and ECHS1 and HADH and ACAA2 | 18391478
Fatty Acid Beta Oxidation (C7->C5), Mitochondrial | CoA + FAD + H2O + NAD+ + Heptanoyl Coenzyme A => acetyl-CoA + FADH2 + H+ + NADH + Pentanoyl Coenzyme A | mitochondria | - | ACADM and ECHS1 and HADH and ACAA2 | 18391478
Fatty Acid Beta Oxidation (C5->C3), Mitochondrial | CoA + FAD + H2O + NAD+ + Pentanoyl Coenzyme A => acetyl-CoA + FADH2 + H+ + NADH + propanoyl-CoA | mitochondria | - | ACADS and ECHS1 and HADH and ACAA2 | 10200137
Fatty Acid Beta Oxidation (C18:2->C16:2), Mitochondrial | CoA + FAD + H2O + linoleoyl-CoA + NAD+ => acetyl-CoA + FADH2 + H+ + NADH + 7,10-Hexadecadienoyl Coenzyme A | mitochondria | - | ACADVL and HADHA and HADHB | -
Fatty Acid Beta Oxidation (C16:2->C14:2), Mitochondrial | CoA + FAD + H2O + NAD+ + 7,10-Hexadecadienoyl Coenzyme A => acetyl-CoA + FADH2 + H+ + NADH + 5,8-Tetradecadienoyl Coenzyme A | mitochondria | - | ACADVL and HADHA and HADHB | 20195903, 20490924, 17143551
Fatty Acid Beta Oxidation (C18:2->C18:2Oh), Mitochondrial | FAD + H2O + linoleoyl-CoA => FADH2 + 3-Hydroxyoctadecadienoyl Coenzyme A | mitochondria | - | ACADVL and HADHA | 9510849
Transport of 3-Hydroxyoctadecadienoyl Coenzyme A from Mitochondria into Cytosol | 3-Hydroxyoctadecadienoyl Coenzyme A [mitochondria] <=> 3-Hydroxyoctadecadienoyl Coenzyme A [cytosol] | several | - | DBI | 20511713, 11859412, 16908521, 8001684
Fatty Acid Beta Oxidation (C22:5->C22:6), Mitochondrial | (4Z,7Z,10Z,13Z,16Z)-docosapentaenoyl-CoA + FAD => FADH2 + 2,4,7,10,13,16-Docosahexenoyl Coenzyme A | mitochondria | - | ACADVL | 17374501
Fatty Acid Beta Oxidation (C22:6->C22:5), Mitochondrial | H+ + NADPH + 2,4,7,10,13,16-Docosahexenoyl Coenzyme A => NADP+ + 3,7,10,13,16-Docosapentenoyl Coenzyme A | mitochondria | - | DECR1 | 7818482
Isomerization (C22:5), Mitochondrial | 3,7,10,13,16-Docosapentenoyl Coenzyme A => 2,7,10,13,16-Docosapentenoyl Coenzyme A | mitochondria | - | ECI1 | 15351645
Fatty Acid Beta Oxidation (C22:5->C20:4), Mitochondrial | CoA + H2O + NAD+ + 2,7,10,13,16-Docosapentenoyl Coenzyme A => acetyl-CoA + H+ + NADH + 5,8,11,14-Eicosatetraenoyl Coenzyme A | mitochondria | - | HADHA and HADHB | 20195903, 20490924, 17143551
Fatty Acid Beta Oxidation (C20:4->C18:4), Mitochondrial | CoA + FAD + H2O + NAD+ + 5,8,11,14-Eicosatetraenoyl Coenzyme A => acetyl-CoA + FADH2 + H+ + NADH + 3,6,9,12-Octadecatetraenoyl Coenzyme A | mitochondria | - | ACADVL and HADHA and HADHB | 20195903, 20490924, 17143551
Isomerization of (C18:4), Mitochondrial | 3,6,9,12-Octadecatetraenoyl Coenzyme A => 2,6,9,12-Octadecatetraenoyl Coenzyme A | mitochondria | - | ECI1 | 15351645
Fatty Acid Beta Oxidation (C18:4->C16:3), Mitochondrial | CoA + H2O + NAD+ + 2,6,9,12-Octadecatetraenoyl Coenzyme A => acetyl-CoA + H+ + NADH + 4,7,10-Hexadecatrienoyl Coenzyme A | mitochondria | - | HADHA and HADHB | 20195903, 20490924, 17143551
Fatty Acid Beta Oxidation (C22:6->C22:7), Mitochondrial | (4Z,7Z,10Z,13Z,16Z,19Z)-docosahexaenoyl-CoA + FAD => FADH2 + 2,4,7,10,13,16,19-Docosaheptenoyl Coenzyme A | mitochondria | - | ACADVL | 17374501
Fatty Acid Beta Oxidation (C22:7->C22:6), Mitochondrial | H+ + NADPH + 2,4,7,10,13,16,19-Docosaheptenoyl Coenzyme A => NADP+ + 3,7,10,13,16,19-Docosahexenoyl Coenzyme A | mitochondria | - | DECR1 | 7818482
Isomerization (C22:6), Mitochondrial | 3,7,10,13,16,19-Docosahexenoyl Coenzyme A => 2,7,10,13,16,19-Docosahexenoyl Coenzyme A | mitochondria | - | ECI1 | 15351645
Fatty Acid Beta Oxidation (C22:6->C20:5), Mitochondrial | CoA + H2O + NAD+ + 2,7,10,13,16,19-Docosahexenoyl Coenzyme A => acetyl-CoA + H+ + NADH + 5,8,11,14,17-Eicosapentenoyl Coenzyme A | mitochondria | - | ACADVL and HADHA and HADHB | 20195903, 20490924, 17143551
Fatty Acid Beta Oxidation (C20:5->C18:5), Mitochondrial | CoA + FAD + H2O + NAD+ + 5,8,11,14,17-Eicosapentenoyl Coenzyme A => acetyl-CoA + FADH2 + H+ + NADH + 3,6,9,12,15-Octadecapentenoyl Coenzyme A | mitochondria | - | ACADVL and HADHA and HADHB | 20195903, 20490924, 17143551
Isomerization (C18:5), Mitochondrial | 3,6,9,12,15-Octadecapentenoyl Coenzyme A => 2,6,9,12,15-Octadecapentenoyl Coenzyme A | mitochondria | - | ECI1 | 15351645
Fatty Acid Beta Oxidation (C18:5->C16:4), Mitochondrial | CoA + H2O + NAD+ + 2,6,9,12,15-Octadecapentenoyl Coenzyme A => acetyl-CoA + H+ + NADH + 4,7,10,13-Hexadecatetraenoyl Coenzyme A | mitochondria | - | ACADVL and HADHA and HADHB | 20195903, 20490924, 17143551
Hydrolysis of 5, 8, 11, 14, 17-Eicosapentenoylcoa to 5, 8, 11, 14, 17-Eicosapentenoic Acid | H2O + 5,8,11,14,17-Eicosapentenoyl Coenzyme A => CoA + H+ + 5,8,11,14,17-Eicosapentenoic Acid | mitochondria | 3.1.2.2 | ACOT7 or ACOT8 or ACOT13 or ACOT2 | 11755680 Closed in the default model.
Fatty Acid Beta Oxidation (C24:1->C22:1), Peroxisomal | (15Z)-tetracosenoyl-CoA + CoA + H2O + NAD+ + O2 => acetyl-CoA + H+ + H2O2 + NADH + 13-Docosenoyl Coenzyme A | peroxisome | - | ACAA1 and EHHADH and HSD17B4 and ACOX1 | 20626744
Fatty Acid Beta Oxidation (C22:1->C20:1), Peroxisomal | CoA + H2O + NAD+ + O2 + 13-Docosenoyl Coenzyme A => acetyl-CoA + H+ + H2O2 + NADH + 11-Eicosenoyl Coenzyme A | peroxisome | - | ACAA1 and EHHADH and HSD17B4 and ACOX1 | 20626744
Fatty Acid Beta Xoidation (C20:1->C18:1), Peroxisomal | CoA + H2O + NAD+ + O2 + 11-Eicosenoyl Coenzyme A => acetyl-CoA + H+ + H2O2 + NADH + 9-Octadecenoyl Coenzyme A | peroxisome | - | ACAA1 and EHHADH and HSD17B4 and ACOX1 | 20626744, 3821403
Fatty Acid Beta Xoidation (C18:1->C16:1), Peroxisomal | CoA + H2O + NAD+ + O2 + 9-Octadecenoyl Coenzyme A => acetyl-CoA + H+ + H2O2 + NADH + 7-Hexadecenoyl Coenzyme A | peroxisome | - | ACAA1 and EHHADH and HSD17B4 and ACOX1 | 10709653, 11296696, 11330072, 16766224, 3821403
Fatty Acid Beta Xoidation (C16:1->C14:1), Peroxisomal | CoA + H2O + NAD+ + O2 + 7-Hexadecenoyl Coenzyme A => acetyl-CoA + H+ + H2O2 + NADH + 5-Tetradecenoyl Coenzyme A | peroxisome | - | ACAA1 and EHHADH and HSD17B4 and ACOX1 | 10709653, 11296696, 11330072, 16766224
Fatty Acid Beta Xoidation (C14:1->C12:1), Peroxisomal | CoA + H2O + NAD+ + O2 + 5-Tetradecenoyl Coenzyme A => (3Z)-dodecenoyl-CoA + acetyl-CoA + H+ + H2O2 + NADH | peroxisome | - | ACAA1 and EHHADH and HSD17B4 and ACOX1 | 10709653, 11296696, 11330072, 16766224
Fatty Acid Beta Oxidation (C5->C5Oh), Mitochondrial | 3-methylcrotonyl-CoA + H2O => 3-Hydroxyisovaleryl Coenzyme A | mitochondria | - | - | 8582058
Transport of 3-Hydroxyisovalerylcoa from Mitochondria into the Cytosol | 3-Hydroxyisovaleryl Coenzyme A [mitochondria] <=> 3-Hydroxyisovaleryl Coenzyme A [cytosol] | several | - | DBI | 20511713, 11859412, 16908521, 8001684
Fatty Acid Beta Oxidation Trans (C18:2->C16:2), Mitochondrial | (6Z,9Z)-octadecadienoyl-CoA + CoA + FAD + H2O + NAD+ => acetyl-CoA + FADH2 + H+ + NADH + Trans7,10-Hexadecadienoyl Coenzyme A | mitochondria | - | ACADVL and HADHA and HADHB | 20195903, 20490924, 17143551
Fatty Acid Beta Oxidation (C16:2->C16:2Oh), Mitochondrial | FAD + H2O + Trans7,10-Hexadecadienoyl Coenzyme A => FADH2 + 3-Hydroxy Trans7,10-Hexadecadienoyl Coenzyme A | mitochondria | - | ACADVL and HADHA | 21281499
Transport of 3-Hydroxy Trans7, 10-Hexadecadienoylcoa from Mitochondria into Cytosol | 3-Hydroxy Trans7,10-Hexadecadienoyl Coenzyme A [mitochondria] <=> 3-Hydroxy Trans7,10-Hexadecadienoyl Coenzyme A [cytosol] | several | - | DBI | 20511713, 11859412, 16908521, 8001684
Fatty Acid Beta Oxidation Trans (C16:2->C14:2), Mitochondrial | CoA + FAD + H2O + NAD+ + Trans7,10-Hexadecadienoyl Coenzyme A => acetyl-CoA + FADH2 + H+ + NADH + Trans5,8Tetradecadienoyl Coenzyme A | mitochondria | - | ACADVL and HADHA and HADHB | 20195903, 20490924, 17143551
Fatty Acid Beta Oxidation (C14:2->C14:2Oh), Mitochondrial | FAD + H2O + Trans5,8Tetradecadienoyl Coenzyme A => FADH2 + 3-Hydroxy Trans5,8Tetradecadienoyl Coenzyme A | mitochondria | - | ACADVL and HADHA | 21281499
Transport of 3-Hydroxytetradeca Dienoyl Coenzyme A from Mitochondria into Cytosol | 3-Hydroxy Trans5,8Tetradecadienoyl Coenzyme A [mitochondria] <=> 3-Hydroxy Trans5,8Tetradecadienoyl Coenzyme A [cytosol] | several | - | DBI | 20511713, 11859412, 16908521, 8001684
Fatty Acid Beta Oxidation Trans (C14:2->C12:2), Mitochondrial | CoA + FAD + H2O + NAD+ + Trans5,8Tetradecadienoyl Coenzyme A => acetyl-CoA + FADH2 + H+ + NADH + Trans3,6Dodecadienoyl Coenzyme A | mitochondria | - | ACADVL and HADHA and HADHB | 20195903, 20490924, 17143551
Isomerization Trans (C12:2), Mitochondrial | Trans3,6Dodecadienoyl Coenzyme A => Trans2,6Dodecadienoyl Coenzyme A | mitochondria | - | ECI1 | 15351645
Fatty Acid Beta Oxidation Trans (C12:2->C10:1), Mitochondrial | CoA + H2O + NAD+ + Trans2,6Dodecadienoyl Coenzyme A => acetyl-CoA + H+ + NADH + Trans4Decenoyl Coenzyme A | mitochondria | - | ECHS1 and HADH and ACAA2 | 20195903, 20490924, 17143551
Fatty Acid Beta Oxidation Trans (C10:1->C10:2), Mitochondrial | FAD + Trans4Decenoyl Coenzyme A => FADH2 + Cis2Trans4Decadienoyl Coenzyme A | mitochondria | - | ACADM | 15337167
Fatty Acid Beta Oxidation Trans (C10:2->C10:1), Mitochondrial | H+ + NADPH + Cis2Trans4Decadienoyl Coenzyme A => NADP+ + trans-3-decenoyl-CoA | mitochondria | - | DECR1 | 7818482
Hydrolysis of Trans7, 10-Hexadecadienoylcoa to 7Z, 10Z-Hexadecadienoic Acid | H2O + Trans7,10-Hexadecadienoyl Coenzyme A => CoA + H+ + 7Z,10Z-Hexadecadienoic Acid | mitochondria | 3.1.2.2 | ACOT7 or ACOT8 or ACOT13 or ACOT2 | 11755680 Closed in the default model.
Transport of Glutaryl Coenzyme A from Mitochondria into Cytosol | glutaryl-CoA [mitochondria] <=> glutaryl-CoA [cytosol] | several | - | DBI | 20511713, 11859412, 16908521, 8001684
Transport of Isovaleryl Coenzyme A from Mitochondria into Cytosol | isovaleryl-CoA [mitochondria] => isovaleryl-CoA [cytosol] | several | - | DBI | 20511713, 11859412, 16908521, 8001684
Uptake of Vaccenic Acid | ATP [cytosol] + cis-vaccenic acid [extracellular] + CoA [cytosol] => AMP [cytosol] + PPi [cytosol] + 11-Octadecenoyl Coenzyme A [cytosol] | several | - | SLC27A5 or SLC27A6 or SLC27A1 or SLC27A2 or SLC27A3 or SLC27A4 | 16868315, 17901542, 16357361, 17495600 Closed in the default model.
Transport of 3-Hydroxy-Octadecenoyl Carnitine into Extra Cellular Space | 3-Hydroxy-Octadecenoyl Carnitine [cytosol] => 3-Hydroxy-Octadecenoyl Carnitine [extracellular] | several | - | - | 19720082 Closed in the default model.
Activation of Succinate | ATP + CoA + succinate => AMP + PPi + succinyl-CoA | cytosol | - | - | 16103133 Closed in the default model.
Transport of Myristoyl Carnitine into Extra Cellular Space | tetradecenoylcarnitine(5) [cytosol] => tetradecenoylcarnitine(5) [extracellular] | several | - | - | 19720082 Closed in the default model.
Transport of Tetradecenoyl Carnitine into Extra Cellular Space | Tetradecenoyl Carnitine [cytosol] => Tetradecenoyl Carnitine [extracellular] | several | - | - | 19720082 Closed in the default model.
Acylcoa Hydrolase, Cis, Cis-11, 14-Eicosadienoyl Coenzyme A | (11Z,14Z)-eicosadienoyl-CoA + H2O => CoA + H+ + Cis,Cis-11,14-Eicosadienoic Acid | cytosol | 3.1.2.2 | - | -
Acylcoa Hydrolase, Cytosolic | H2O + hexanoyl-CoA => CoA + H+ + Hexanoate (N-C6:0) | cytosol | 3.1.2.2 | - | - Closed in the default model.
Hydrolysis of Tetradecadienoyl Coenzyme A to Cis-5, 8-Tetradecadienoic Acid | H2O + Tetradecadienoyl Coenzyme A => CoA + H+ + Cia-5,8, Tetradecadienoic Acid | cytosol | 3.1.2.2 | - | - Closed in the default model.
Hydrolysis of Fatty Acyl Coenzyme A (14:1) | H2O + Tetradecenoyl Coenzyme A (N-C14:1) => (9E)-tetradecenoic acid + CoA + H+ | cytosol | - | ACOT1 | - Closed in the default model.
Formation of Hexanoic Acid | H2O + hexanoyl-CoA => CoA + H+ + hexanoic acid | cytosol | - | - | 8371066 Closed in the default model.
Formation of 5-Hydroxy-Hexanoate | H+ + hexanoic acid + NADPH + O2 => H2O + NADP+ + 5-Hydroxyhexanoic Acid | cytosol | - | - | 8371066 Closed in the default model.
Formation of 7-Hydroxy-Octanoate | H+ + NADPH + O2 + octanoic acid => H2O + NADP+ + 7-Hydroxy-Octanoate | cytosol | - | - | 8799296, 2094705 Closed in the default model.
Formation of Ethylmalonyl Coa | butyryl-CoA + CO2 => H+ + Ethylmalonyl Coenzyme A | cytosol | - | - | 500826, 8283379, 22133302, 8725270 Closed in the default model.
Formation of Ethylmalonic Acid | H2O + Ethylmalonyl Coenzyme A => CoA + H+ + Ethylmalonic Acid | cytosol | - | - | 500826, 8283379, 22133302, 8725270 Closed in the default model.
Formation of Methyl-Succinyl Coa | Ethylmalonyl Coenzyme A => Methyl-Succinyl Coenzyme A | cytosol | 1.1.1.27 | - | 8799296, 2094705 Closed in the default model.
Formation of Methyl-Succinate | H2O + Methyl-Succinyl Coenzyme A => CoA + H+ + Methyl-Succinate | cytosol | - | - | 8799296, 2094705 Closed in the default model.
Dehydrogenation of Heptadecanoyl Coa | FAD + heptadecanoyl-CoA => FADH2 + Trans-Delta-2-Heptadecanoyl Coenzyme A | mitochondria | 1.3.8.8 | ACADL | - Closed in the default model.
Hydrolysis of Heptadecenoyl Coa | H2O + Trans-Delta-2-Heptadecanoyl Coenzyme A => CoA + H+ + Trans-Delta-2-Heptadecanoic Acid | mitochondria | 3.1.2.2 | ACOT7 or ACOT8 or ACOT13 or ACOT2 | 11755680 Closed in the default model.
Hydrolysis of Trans, Cis, Cis-2, 11, 14-Eicosatrienoyl Coenzyme A to Trans, Cis, Cis-2, 11, 14-Eicosatrienoic Acid | H2O + trans,cis,cis-2,11,14-eicosatrienoyl-CoA => CoA + H+ + Trans,Cis,Cis-2,11,14-Eicosatrienoic Acid | cytosol | 3.1.2.2 | ACOT7 or ACOT13 or ACOT11 or ACOT1 | 11755680 Closed in the default model.
Electron Transfer Flavoprotein | FADH2 + Electron Transfer Flavoprotein Oxidized => FAD + Electron Transfer Flavoprotein Reduced | mitochondria | - | ETFB and ETFA | 3170610, 7601336
Electron Transfer Flavoprotein-Ubiquinone Oxidoreductase | ubiquinone + Electron Transfer Flavoprotein Reduced => ubiquinol + Electron Transfer Flavoprotein Oxidized | mitochondria | 1.5.5.1 | ETFDH | 10444348, 12049629
Peroxisomal Acyl Coenzyme A Thioesterase | H2O + phytanoyl-CoA => CoA + H+ + Phytanate | peroxisome | - | ACOT2 | 10944470 Closed in the default model.
Fatty Acid Activation (C16Br), Peroxisomal | ATP + CoA + Phytanate => AMP + phytanoyl-CoA + PPi | peroxisome | - | SLC27A2 | 11591435 Closed in the default model.
Boundary reactions, extracellular, both ways: Cis,Cis-11,14-Eicosadienoic Acid.